Gordonibacter_pamelaeae_7_10_1_bT_DSM_19378 (opencobra/cobratoolbox): Ubiquinone and other terpenoid-quinone biosynthesis
Organism: Gordonibacter pamelaeae
9 reactions and 8 genes.

reaction | equation | compartment | EC | gene rule | PMID
S-adenosylmethione:2-demthylmenaquinone methyltransferase (menaquinone 8) | 2-Demethylmenaquinone 8 + S-Adenosyl-L-methionine <-> proton + S-Adenosyl-L-homocysteine + Menaquinone 8 | cytosol | - | 657308.3.peg.1144 | -
2-heptaprenyl-1,4-naphthoquinone methyltransferase (EC 2.1.1.163) | S-Adenosyl-L-methionine + Demethylphylloquinone <-> proton + S-Adenosyl-L-homocysteine + phylloquinone | cytosol | - | 657308.3.peg.1144 | -
isochorismate synthase | chorismate <-> Isochorismate | cytosol | 5.4.4.2 | 657308.3.peg.2198 or 657308.3.peg.2198 | -
2-succinyl-5-enolpyruvyl-6-hydroxy-3-cyclohexene-1-carboxylic-acid synthase | proton + 2-Oxoglutarate + Isochorismate -> carbon dioxide + 2-Succinyl-5-enolpyruvyl-6-hydroxy-3-cyclohexene-1-carboxylate | cytosol | - | 657308.3.peg.2197 | -
R04987 | proton + Nicotinamide adenine dinucleotide phosphate - reduced + O2 + 2-Octaprenylphenol -> Nicotinamide adenine dinucleotide phosphate + Water + 2-Octaprenyl-6-hydroxyphenol | cytosol | - | 657308.3.peg.1317 or 657308.3.peg.2250 | -
naphthoate synthase | O-Succinylbenzoyl-CoA -> Coenzyme A + 1,4-Dihydroxy-2-naphthoate | cytosol | 4.1.3.36 | 657308.3.peg.2194 | -
1,4-dihydroxy-2-naphthoate octaprenyltransferase (EC 2.5.1.74) | 1,4-Dihydroxy-2-naphthoate + Phytyl diphosphate <-> proton + carbon dioxide + Diphosphate + Demethylphylloquinone | cytosol | - | 657308.3.peg.3081 | -
1,4-dihydroxy-2-naphthoate octaprenyltransferase | proton + 1,4-Dihydroxy-2-naphthoate + all-trans-Octaprenyl diphosphate -> carbon dioxide + Diphosphate + 2-Demethylmenaquinol 8 | cytosol | 2.5.1.74 | 657308.3.peg.3081 | -
O-succinylbenzoate-CoA synthase | 2-Succinyl-6-hydroxy-2,4-cyclohexadiene-1-carboxylate -> Water + o-Succinylbenzoate | cytosol | 4.2.1.113 | 657308.3.peg.2193 | -